# Biosynthesis of unsaturated fatty acids - Pseudomonas sp. MRSN12121
KEGG pathway psem01040
Organism: Pseudomonas sp. MRSN12121 (Prokaryotes > Bacteria > other Gammaproteobacteria > Pseudomonas)
The steps and any description are KEGG's general ones. This genome's genes are matched to them by orthology.
Class: Metabolism > Lipid metabolism

Reactions
Palmitoyl-CoA => Hexadecanoic acid. Palmitoyl-CoA + H2O <=> CoA + Hexadecanoic acid (R01274, EC 3.1.2.2, 3.1.2.20, 3.1.2.-). Catalysed by acyl-CoA thioesterase I: TO66_22410; acyl-CoA thioesterase II: TO66_27385; acyl-CoA thioesterase: TO66_31135.
Stearoyl-CoA => Oleoyl-CoA. Stearoyl-CoA + 2 Ferrocytochrome b5 + Oxygen + 2 H+ <=> Oleoyl-CoA + 2 Ferricytochrome b5 + 2 H2O (R02222, EC 1.14.19.1). Catalysed by stearoyl-CoA desaturase (Delta-9 desaturase): TO66_01035.
Palmitoyl-CoA => Palmitoleoyl-CoA. Palmitoyl-CoA + 2 Ferrocytochrome b5 + Oxygen + 2 H+ <=> Palmitoleoyl-CoA + 2 Ferricytochrome b5 + 2 H2O (R12173, EC 1.14.19.1). Catalysed by stearoyl-CoA desaturase (Delta-9 desaturase): TO66_01035.
